PWY3O-1743 in an organism or community that the file does not name
Subsystem of Oscillatoria-nigro-viridis (paromita98/RECONSTRUCTION-OF-GENOME-SCALE-METABOLIC-MODEL), a genome-scale metabolic model of an organism or community that the file does not name. It holds 3 reactions and 1 gene.

reaction | equation | compartment | EC | gene rule | PMID
ATP:D-mannose 6-phosphotransferase | ATP + D-Mannose => H+ + ADP + D-mannose-6-phosphate | cytosol | 2.7.1.7 | - | -
D-mannose-6-phosphate aldose-ketose-isomerase | D-mannose-6-phosphate <=> D-fructose-6-phosphate | cytosol | 5.3.1.8 | NC_019729_1_4985325_4986410 | -
D-mannose-6-phosphate aldose-ketose-isomerase | D-mannose-6-phosphate <=> 6-O-phosphonato-beta-D-fructofuranose | cytosol | 5.3.1.8 | NC_019729_1_4985325_4986410 | -